Pathway: Carotenoid biosynthesis - Granulicella sp. 5B5
KEGG pathway grb00906
Organism: Granulicella sp. 5B5 (Prokaryotes > Bacteria > Acidobacteriota > Granulicella)
Genes are placed on KEGG's reference pathway by orthology. The organism may not use every step.
Only part of this genome's gene assignments is listed here.
Class: Metabolism > Metabolism of terpenoids and polyketides

[Reactions]
Zeaxanthin => Zeaxanthin diglucoside. Zeaxanthin + 2 UDP-glucose <=> Zeaxanthin diglucoside + 2 UDP (R07574, EC 2.4.1.276). Catalysed by zeaxanthin glucosyltransferase: GOB94_15960.
